Path2Models BMID000000142470: genome-scale metabolic model of Oscillatoria nigro-viridis PCC 7112
Generated automatically from KEGG and MetaCyc with the SuBliMinaL Toolbox for the Path2Models project (PMID 24180668). The file also holds 974 placeholder transport steps without genes, one for each metabolite, which are not listed.

The model has 903 reactions, 1890 metabolites and 585 genes. Metabolites by compartment: intracellular 929, extracellular 928, biomass 33.
The model assigns no subsystems; reactions are grouped by the KEGG pathway of their KEGG reaction, so a group may be only a fragment of its pathway. Arrows are two-way because the pipeline did not curate directions.

Subsystems (reactions, genes):
- Porphyrin and chlorophyll metabolism: 66, 56
- Purine metabolism: 63, 57
- Fatty acid biosynthesis: 44, 17
- Arginine and proline metabolism: 40, 33
- Pyrimidine metabolism: 36, 41
- Glycolysis / Gluconeogenesis: 35, 37
- Amino sugar and nucleotide sugar metabolism: 33, 30
- Ubiquinone and other terpenoid-quinone biosynthesis: 30, 21
- Alanine, aspartate and glutamate metabolism: 30, 25
- Phenylalanine, tyrosine and tryptophan biosynthesis: 29, 21
- Pyruvate metabolism: 28, 32
- Cysteine and methionine metabolism: 26, 32
- Methane metabolism: 24, 35
- Pentose phosphate pathway: 24, 23
- Citrate cycle (TCA cycle): 24, 18
- Valine, leucine and isoleucine biosynthesis: 24, 14
- Aminoacyl-tRNA biosynthesis: 23, 26
- Carotenoid biosynthesis: 23, 8
- Nitrogen metabolism: 22, 15
- Carbon fixation in photosynthetic organisms: 21, 21
- Glycine, serine and threonine metabolism: 21, 22
- Starch and sucrose metabolism: 21, 23
- Carbon fixation pathways in prokaryotes: 19, 30
- Glyoxylate and dicarboxylate metabolism: 19, 24
- Reactions with no subsystem: 18, 27
- One carbon pool by folate: 18, 11
- Terpenoid backbone biosynthesis: 18, 12
- Pantothenate and CoA biosynthesis: 17, 16
- Folate biosynthesis: 17, 13
- Glutathione metabolism: 16, 18
- Tyrosine metabolism: 15, 9
- Biotin metabolism: 15, 12
- Peptidoglycan biosynthesis: 14, 12
- Nicotinate and nicotinamide metabolism: 14, 14
- Fructose and mannose metabolism: 13, 13
- Galactose metabolism: 12, 10
- Lysine biosynthesis: 12, 11
- Valine, leucine and isoleucine degradation: 11, 7
- Glycerolipid metabolism: 11, 9
- Histidine metabolism: 11, 12
- Propanoate metabolism: 10, 11
- Cyanoamino acid metabolism: 10, 7
- Glycerophospholipid metabolism: 10, 7
- Phenylalanine metabolism: 9, 8
- Thiamine metabolism: 9, 9
- Riboflavin metabolism: 9, 5
- Biosynthesis of unsaturated fatty acids: 8, 11
- Sulfur metabolism: 8, 12
- Butanoate metabolism: 8, 14
- D-Glutamine and D-glutamate metabolism: 7, 9
- Selenocompound metabolism: 7, 5
- Taurine and hypotaurine metabolism: 6, 7
- Chlorocyclohexane and chlorobenzene degradation: 6, 3
- Tryptophan metabolism: 6, 3
- Streptomycin biosynthesis: 6, 9
- Lipopolysaccharide biosynthesis: 6, 6
- Lipoic acid metabolism: 6, 4
- C5-Branched dibasic acid metabolism: 5, 8
- beta-Alanine metabolism: 5, 5
- Arachidonic acid metabolism: 5, 3
- Inositol phosphate metabolism: 4, 3
- Polyketide sugar unit biosynthesis: 4, 5
- Glucosinolate biosynthesis: 3, 2
- Isoquinoline alkaloid biosynthesis: 3, 4
- Nitrotoluene degradation: 3, 1
- Vitamin B6 metabolism: 3, 4
- Pentose and glucuronate interconversions: 2, 2
- Ascorbate and aldarate metabolism: 2, 3
- Fatty acid degradation: 2, 3
- Biosynthesis of siderophore group nonribosomal peptides: 2, 2
- Tropane, piperidine and pyridine alkaloid biosynthesis: 2, 3
- Styrene degradation: 2, 1
- Benzoate degradation: 2, 2
- Fluorobenzoate degradation: 2, 3
- D-Alanine metabolism: 2, 4
- Toluene degradation: 2, 3
- Chloroalkane and chloroalkene degradation: 2, 2
- Naphthalene degradation: 2, 2
- Aminobenzoate degradation: 2, 2
- Retinol metabolism: 2, 1
- Atrazine degradation: 1, 3
- Novobiocin biosynthesis: 1, 3
- Dioxin degradation: 1, 1
- Xylene degradation: 1, 1
- Benzoxazinoid biosynthesis: 1, 1
- Butirosin and neomycin biosynthesis: 1, 2
- Biosynthesis of vancomycin group antibiotics: 1, 2
- Tetracycline biosynthesis: 1, 4
- Aflatoxin biosynthesis: 1, 4
- Fatty acid elongation: 1, 1
- Penicillin and cephalosporin biosynthesis: 1, 1
- Zeatin biosynthesis: 1, 1
- N-Glycan biosynthesis: 1, 4
- Phosphonate and phosphinate metabolism: 1, 1
- Phenylpropanoid biosynthesis: 1, 1
- Biosynthesis of ansamycins: 1, 1
- Caprolactam degradation: 1, 2

Biomass reaction BIOMASS_REACTION: glycine + L-tyrosine zwitterion + L-aspartate(1-) + L-lysinium(1+) + L-threonine zwitterion + L-isoleucine zwitterion + L-leucine zwitterion + L-valine zwitterion + L-argininium(1+) + L-asparagine zwitterion + glutamate(1-) + L-glutamine zwitterion + L-proline + L-histidine zwitterion + L-alanine zwitterion + L-serine + L-cysteine zwitterion + L-methionine zwitterion + L-phenylalanine + L-tryptophan zwitterion + AMP + GMP(3-) + CMP + UMP(2-) + dAMP + dGMP(2-) + dCMP(2-) + dTMP + glycogen + ATP => ADP + phosphate + biomass